AGORA2 Brevibacillus brevis NBRC 100599: Pyrimidine synthesis
Organism: Brevibacillus brevis NBRC 100599
24 reactions and 18 genes.

reaction | equation | compartment | EC | gene rule | PMID
CBPS: Carbamoyl-Phosphate Synthase (Glutamine-Hydrolysing) | 2 ATP + L-glutamine + Water + Bicarbonate -> 2 ADP + Carbamoyl phosphate + L-glutamate + 2 proton + hydrogenphosphate | cytosol | 6.3.5.5 | 358681.3.3742_1.peg or 358681.3.3743_4.peg or 358681.3.5240_1.peg or 358681.3.5241_4.peg | -
ASPCT: aspartate carbamoyltransferase | L-aspartate + Carbamoyl phosphate -> N-Carbamoyl-L-aspartate + proton + hydrogenphosphate | cytosol | 2.1.3.2 | 358681.3.3745_5.peg | -
DHORTS: Dihydroorotase | (S)-dihydroorotate + Water <-> N-Carbamoyl-L-aspartate + proton | cytosol | 3.5.2.3 | 358681.3.3744_6.peg | -
CTPS2: CTP Synthase (Glutamine) | ATP + L-glutamine + Water + UTP -> ADP + CTP + L-glutamate + 2 proton + hydrogenphosphate | cytosol | 6.3.4.2 | 358681.3.5427_19.peg | -
DHORD2: dihydoorotic acid dehydrogenase (quinone8) | (S)-dihydroorotate + Ubiquinone-8 -> Orotate + Ubiquinol-8 | cytosol | 1.3.5.2 | 358681.3.4877_12.peg | -
OROTPT: Orotidine-5-phosphate pyrophosphate phosphoribosyltransferase | Orotate + 5-Phospho-alpha-D-ribose 1-diphosphate -> Orotidine 5-phosphate + Diphosphate | cytosol | 2.4.2.10 | 358681.3.3740_13.peg | -
OMPDC: Orotidine-5-Phosphate Decarboxylase | proton + Orotidine 5-phosphate -> Carbon dioxide + UMP | cytosol | 4.1.1.23 | 358681.3.3741_14.peg | -
DHORD5: dihydroorotic acid (menaquinone-8) | (S)-dihydroorotate + Menaquinone 8 -> Menaquinol 8 + Orotate | cytosol | 1.3.5.2 | 358681.3.4877_12.peg | -
TMDK2: thymidine kinase GTPThymidine | GTP + Thymidine -> dTMP + GDP + proton | cytosol | 2.7.1.21 | - | -
URIK1: Uridine Kinase (ATP:Uridine) | ATP + Uridine -> ADP + proton + UMP | cytosol | 2.7.1.213, 2.7.1.48 | g.1051.peg.642 | -
URIK10: cytidine kinase (dCTP:Cytidine) | Cytidine + dCTP -> CMP + dCDP + proton | cytosol | 2.7.1.48 | g.1051.peg.642 | -
URIK11: cytidine kinase (dUTP:Cytidine) | Cytidine + dUTP -> CMP + dUDP + proton | cytosol | 2.7.1.48 | g.1051.peg.642 | -
URIK12: cytidine kinase (dATP:Cytidine) | Cytidine + dATP -> CMP + dADP + proton | cytosol | 2.7.1.48 | g.1051.peg.642 | -
URIK13: cytidine kinase (dGTP:Cytidine) | Cytidine + dGTP -> CMP + dGDP + proton | cytosol | 2.7.1.48 | g.1051.peg.642 | -
URIK14: cytidine kinase (dTTP:Cytidine) | Cytidine + dTTP -> CMP + dTDP + proton | cytosol | 2.7.1.48 | g.1051.peg.642 | -
URIK2: uridine kinase (GTP:Uridine) | GTP + Uridine -> GDP + proton + UMP | cytosol | 2.7.1.48 | g.1051.peg.642 | -
URIK3: uridine kinase (ITP:Uridine) | ITP(3-) + Uridine -> proton + IDP(3-) + UMP | cytosol | 2.7.1.48 | g.1051.peg.642 | -
URIK4: uridine kinase (UTP:Uridine) | Uridine + UTP -> proton + UDP + UMP | cytosol | 2.7.1.48 | g.1051.peg.642 | -
URIK5: uridine kinase (dCTP:Uridine) | dCTP + Uridine -> dCDP + proton + UMP | cytosol | 2.7.1.48 | g.1051.peg.642 | -
URIK6: uridine kinase (dUTP:Uridine) | dUTP + Uridine -> dUDP + proton + UMP | cytosol | 2.7.1.48 | g.1051.peg.642 | -
URIK7: uridine kinase (dATP:Uridine) | dATP + Uridine -> dADP + proton + UMP | cytosol | 2.7.1.48 | g.1051.peg.642 | -
URIK8: uridine kinase (dGTP:Uridine) | dGTP + Uridine -> dGDP + proton + UMP | cytosol | 2.7.1.48 | g.1051.peg.642 | -
URIK9: uridine kinase (dTTP:Uridine) | dTTP + Uridine -> dTDP + proton + UMP | cytosol | 2.7.1.48 | g.1051.peg.642 | -
YUMPS: yUMP synthetase | alpha-D-Ribose 5-phosphate + uracil <-> Water + Pseudouridine 5-phosphate | cytosol | 4.2.1.70 | (g.1051.peg.2396 and g.1051.peg.1038) or (unknown gene and g.1051.peg.1149 and unknown genes and (g.1051.peg.3445 or g.1051.peg.4964 or g.1051.peg.3211) and g.1051.peg.4840) | -

Genes: 358681.3.3745_5.peg, 358681.3.3742_1.peg, 358681.3.3743_4.peg, 358681.3.5240_1.peg, 358681.3.5241_4.peg, 358681.3.5427_19.peg, 358681.3.4877_12.peg, 358681.3.3744_6.peg, 358681.3.3741_14.peg, 358681.3.3740_13.peg, g.1051.peg.642, g.1051.peg.2396, g.1051.peg.1038, g.1051.peg.1149, g.1051.peg.3445, g.1051.peg.4964, g.1051.peg.3211, g.1051.peg.4840